One subsystem of target_model_Cluster23_nrps_t1pks_lantipeptide (kaist-sbml/gem), a genome-scale metabolic model of an organism or community that the file does not name: 4 reactions and 9 genes.

reaction | equation | compartment | EC | gene rule | PMID
4-hydroxy-5-phenyltetrahydro-1,3-oxazin-2-one:NAD+ oxidoreductase | H+ + NADH + 5-Phenyl-1,3-oxazinane-2,4-dione <=> 4-Hydroxy-5-phenyltetrahydro-1,3-oxazin-2-one + NAD+ | cytoplasm | - | XNR_RS12315 or XNR_RS28890 | -
2-phenyl-1,3-propanediol monocarbamate:NAD+ oxidoreductase | 3-Carbamoyl-2-phenylpropionaldehyde + NADH + H+ <=> NAD+ + 2-Phenyl-1,3-propanediol monocarbamate | cytoplasm | - | XNR_RS12315 or XNR_RS28890 | -
4-glutathionyl cyclophosphamide hydrolase | Reduced glutathione + Aldophosphamide <=> 4-Glutathionyl cyclophosphamide + H2O | cytoplasm | - | XNR_RS07385 or XNR_RS26330 or XNR_RS23985 or XNR_RS27410 or XNR_RS21335 or XNR_RS24540 or XNR_RS27710 | -
alcophosphamide:NAD+ oxidoreductase | H+ + NADH + Aldophosphamide <=> NAD+ + Alcophosphamide | cytoplasm | - | XNR_RS12315 or XNR_RS28890 | -

Genes: XNR_RS12315, XNR_RS28890, XNR_RS07385, XNR_RS26330, XNR_RS23985, XNR_RS27410, XNR_RS21335, XNR_RS24540, XNR_RS27710

Subsystem: Drug metabolism - cytochrome P450